One subsystem of AGORA2 Streptococcus pneumoniae GA47461, a genome-scale metabolic model of Streptococcus pneumoniae GA47461, version 2.01: 7 reactions and 2 genes.

- Fe2+ + Protoporphyrin → 2 proton + Protoheme in the cytosol. Ferrochelatase, Cytosol, encoded by CN57_RS08230. MetaNetX MNXR70157.
- L-Glutamate 1-semialdehyde ⇌ 5-Amino-4-oxopentanoate in the cytosol. glutamate-1-semialdehyde aminotransferase (EC 5.4.3.8), no gene assigned. MetaNetX MNXR2422.
- 2 5-Amino-4-oxopentanoate → 2 Water + proton + Porphobilinogen in the cytosol. Porphobilinogen Synthase (EC 4.2.1.24), no gene assigned. Rhea 24067; KEGG R00036; MetaNetX MNXR103095.
- Water + 4 Porphobilinogen → Hydroxymethylbilane + 4 Ammonium in the cytosol. Hydroxymethylbilane Synthase (EC 2.5.1.61, 4.3.1.8), no gene assigned. Rhea 13188; KEGG R00084; MetaNetX MNXR100658.
- Hydroxymethylbilane → Water + Uroporphyrinogen III in the cytosol. Uroporphyrinogen-Iii Synthase (EC 4.2.1.75), no gene assigned. KEGG R03165; MetaNetX MNXR105139.
- 4 proton + Uroporphyrinogen III → 4 Carbon dioxide + Coproporphyrinogen III in the cytosol. Uroporphyrinogen Decarboxylase (Uroporphyrinogen Iii) (EC 4.1.1.37), no gene assigned. KEGG R03197; MetaNetX MNXR105140.
- Coproporphyrinogen III + 2 proton + O2 → 2 Carbon dioxide + 2 Water + Protoporphyrinogen IX in the cytosol. Coproporphyrinogen Oxidase (O2 Required) (EC 1.3.3.3), encoded by CN57_RS09120. Rhea 18260; KEGG R03220; MetaNetX MNXR96880.

Subsystem: Heme synthesis